One subsystem of Path2Models BMID000000141421, a genome-scale metabolic model of Bacillus cereus (strain ATCC 10987): 2 reactions and 1 gene.
The model assigns no subsystems; reactions are grouped by the KEGG pathway of their KEGG reaction, so a group may be only a fragment of its pathway. Arrows are two-way because the pipeline did not curate directions.

1. R07665, EC 1.14.13.-
   H2O + 3-hydroxybenzyl alcohol + NAD(+) <=> H(+) + NADH(2-) + 3-phenylphenol + dioxygen  (intracellular)
   Genes: BCE_3518
   KEGG R07665

2. R07663, EC 1.14.13.-
   dioxygen + toluene-4-sulfonate <=> sulfate + 4-methylphenol  (intracellular)
   Genes: BCE_3518
   KEGG R07663

Subsystem: Toluene degradation